Cyanoamino acid metabolism in an organism or community that the file does not name
Subsystem of Model Exported from COBRA Toolbox (emilpaulitz/PCM), a genome-scale metabolic model of an organism or community that the file does not name. It holds 4 reactions.

reaction | equation | compartment | EC | gene rule | PMID
L-asparagine amidohydrolase | H2O, water + L-Asparagine + 0.447453 prot_standard => Aspartate + Ammonia | chloroplast | 3.5.1.1, 3.5.1.38, 3.5.5.4 | - | -
L-asparagine hydro-lyase (3-cyanoalanine-forming) | H2O, water + 3-Cyano-L-alanine + 0.447453 prot_standard => L-Asparagine | chloroplast | 3.5.5.4, 4.2.1.65 | - | -
L-cysteine hydrogen-sulfide-lyase (adding HCN) | Cysteine + Hydrogen cyanide + 0.447453 prot_standard => H+, proton + 3-Cyano-L-alanine + Hydrosulfide | chloroplast | 4.4.1.9 | - | -
L-cysteine hydrogen-sulfide-lyase (adding HCN) (reversible) | H+, proton + 3-Cyano-L-alanine + Hydrosulfide + 0.447453 prot_standard => Cysteine + Hydrogen cyanide | chloroplast | 4.4.1.9 | - | -